AGORA 1.03 Streptococcus thoraltensis DSM 12221: Alanine and aspartate metabolism
Organism: Streptococcus thoraltensis DSM 12221
10 reactions and 14 genes.

- L-alanine + H2O + NAD+ <=> H+ + NADH + Ammonium + pyruvate in the cytosol. Alanine dehydrogenase (EC 1.4.1.1), encoded by g.29709.CDS.203 or g.29709.CDS.1133.
- L-alanine <=> D-alanine in the cytosol. Alanine Racemase (EC 5.1.1.1), encoded by 1123318.3.peg.1652.
- 2 D-alanine + ATP => ADP + D-Alanyl-D-alanine + H+ + phosphate in the cytosol. D-alanine--D-alanine ligase (EC 6.3.2.4), encoded by unknown gene.
- N-acetyl-L-aspartate(2-) + H2O => acetate + L-aspartate(1-) in the cytosol. N-Acetyl-L-Aspartate Amidohydrolase (EC 3.5.1.14, 3.5.1.15), encoded by g.29709.CDS.1169.
- L-aspartate(1-) + ATP + L-citrulline <=> AMP + N(omega)-(L-Arginino)succinate + H+ + Diphosphate in the cytosol. argininosuccinate synthase, reversible, encoded by 1123318.3.peg.1951.
- N(omega)-(L-Arginino)succinate <=> L-argininium(1+) + Fumarate in the cytosol. Argininosuccinate Lyase (EC 4.3.2.1), encoded by 1123318.3.peg.1950.
- L-aspartate(1-) + ATP + Ammonium => AMP + L-asparagine + H+ + Diphosphate in the cytosol. asparagine synthetase (EC 6.3.1.1, 6.3.5.4), encoded by 1123318.3.peg.1402.
- L-asparagine + H2O => L-aspartate(1-) + Ammonium in the cytosol. L-Asparagine Amidohydrolase / Cyanoamino Acid Metabolism / Nitrogen Metabolism Ec:3.5.1.1 Ec:3.5.1.38, encoded by 1123318.3.peg.1451.
- L-aspartate(1-) => Fumarate + Ammonium in the cytosol. L-aspartase (EC 4.3.1.1), encoded by 1123318.3.peg.1766.
- 2-Oxoglutarate + L-aspartate(1-) <=> L-glutamate(1-) + Oxaloacetate in the cytosol. Aspartate Transaminase (EC 2.6.1.1), encoded by 1123318.3.peg.1300 or 1123318.3.peg.1454 or 1123318.3.peg.1566 or 1123318.3.peg.470 or 1123318.3.peg.642.